Ubiquinone and other terpenoid-quinone biosynthesis in Corynebacterium ureicelerivorans
Subsystem of Corynebacterium_ureicelerivorans (opencobra/cobratoolbox), a genome-scale metabolic model of Corynebacterium ureicelerivorans. It holds 12 reactions and 6 genes.

1. S-adenosylmethione:2-demthylmenaquinone methyltransferase (menaquinone 8) (AMMQT8r)
   2-Demethylmenaquinone 8 + S-Adenosyl-L-methionine ⇌ H+ + S-Adenosyl-L-homocysteine + Menaquinone 8  (cytosol)
   Genes: g.244935.CDS.0

2. 2-heptaprenyl-1,4-naphthoquinone methyltransferase (EC 2.1.1.163) (PHYQS)
   S-Adenosyl-L-methionine + Demethylphylloquinone ⇌ H+ + S-Adenosyl-L-homocysteine + phylloquinone  (cytosol)
   Genes: g.244935.CDS.0 or g.244935.CDS.0

3. isochorismate synthase (ICHORS), EC 5.4.4.2
   chorismate ⇌ Isochorismate  (cytosol)
   Genes: g.244935.CDS.1660 or g.244935.CDS.1660

4. 2-succinyl-5-enolpyruvyl-6-hydroxy-3-cyclohexene-1-carboxylic-acid synthase (SEPHCHS)
   H+ + 2-Oxoglutarate + Isochorismate → CO2 + 2-Succinyl-5-enolpyruvyl-6-hydroxy-3-cyclohexene-1-carboxylate  (cytosol)
   Genes: g.244935.CDS.908

5. 2-octaprenyl-6-methoxyphenol hydroxylase (anaerobic) (OMPHHX3)
   3 H2O + 2 ATP + NAD+ + 2-Octaprenyl-6-methoxyphenol → 3 H+ + 2 ADP + 2 phosphate + NADH + 2-Octaprenyl-6-methoxy-1,4-benzoquinol  (cytosol)

6. 2-Octaprenyl-6-methoxy-benzoquinol methylase (OMBZLM), EC 2.1.1.201
   S-Adenosyl-L-methionine + 2-Octaprenyl-6-methoxy-1,4-benzoquinol → H+ + S-Adenosyl-L-homocysteine + 2-Octaprenyl-3-methyl-6-methoxy- 1,4-benzoquinol  (cytosol)

7. 2-Octaprenyl-3-methyl-6-methoxy-1,4-benzoquinol hydroxylase (anaerobic) (OMMBLHX3)
   3 H2O + 2 ATP + NAD+ + 2-Octaprenyl-3-methyl-6-methoxy- 1,4-benzoquinol → 3 H+ + 2 ADP + 2 phosphate + NADH + 2-Octaprenyl-3-methyl-5-hydroxy-6-methoxy-1,4-benzoquinol  (cytosol)

8. 3-Dimethylubiquinonol 3-methyltransferase (DMQMT), EC 2.1.1.64
   S-Adenosyl-L-methionine + 2-Octaprenyl-3-methyl-5-hydroxy-6-methoxy-1,4-benzoquinol → H+ + S-Adenosyl-L-homocysteine + Ubiquinol-8  (cytosol)

9. 2-Octaprenylphenol hydroxylase (anaerobic) (OPHHX3)
   3 H2O + 2 ATP + NAD+ + 2-Octaprenylphenol → 3 H+ + 2 ADP + 2 phosphate + NADH + 2-Octaprenyl-6-hydroxyphenol  (cytosol)

10. O-succinylbenzoate-CoA synthase (SUCBZS), EC 4.2.1.113
   2-Succinyl-6-hydroxy-2,4-cyclohexadiene-1-carboxylate → H2O + o-Succinylbenzoate  (cytosol)
   Genes: g.244935.CDS.766

11. o-succinylbenzoate-CoA ligase (SUCBZL), EC 6.2.1.26
   ATP + CoA + o-Succinylbenzoate → AMP + Diphosphate + O-Succinylbenzoyl-CoA  (cytosol)
   Genes: g.244935.CDS.49

12. naphthoate synthase (NPHS), EC 4.1.3.36
   O-Succinylbenzoyl-CoA → CoA + 1,4-Dihydroxy-2-naphthoate  (cytosol)
   Genes: g.244935.CDS.228